Magnetospirillum_magneticum_AMB (FreilichLab/Supplementary_methanogenesis): Purine metabolism
Organism: Paramagnetospirillum magneticum
50 reactions and 44 genes.
The model file names no subsystems; reactions are grouped by the subsystem or pathway that their identifiers have in BiGG, VMH, KEGG or MetaCyc, so a group may be only a fragment of its pathway.

1. IMP 1,2-hydrolase (decyclizing), EC 2.1.2.3, 3.5.4.10
   IMP + H2O <=> FAICAR  (cytosol_0)
   Genes: fig_6666666_883286_peg_105

2. 10 Formyltetrahydrofolate 5 phosphoribosyl 5 amino 4 imidazolecarboxamide formyltransferase, EC 2.1.2.3
   AICAR + 10-Formyltetrahydrofolate <=> FAICAR + Tetrahydrofolate  (cytosol_0)
   Genes: fig_6666666_883286_peg_105

3. 10 Formyltetrahydrofolate 5 phosphoribosylglycinamide formyltransferase, EC 2.1.2.2
   GAR + 10-Formyltetrahydrofolate <=> H+ + Tetrahydrofolate + N-Formyl-GAR  (cytosol_0)
   Genes: fig_6666666_883286_peg_3004

4. 5 Phosphoribosylformylglycinamide L glutamine amido ligase ADP forming, EC 6.3.5.3
   L-Glutamine + ATP + H2O + N-Formyl-GAR => ADP + H+ + 5'-Phosphoribosylformylglycinamidine + Phosphate + L-Glutamate  (cytosol_0)
   Genes: fig_6666666_883286_peg_2238 and fig_6666666_883286_peg_2240 and fig_6666666_883286_peg_1612

5. 2 Formamido N1 5 phosphoribosylacetamidine cyclo ligase ADP forming, EC 6.3.3.1
   ATP + 5'-Phosphoribosylformylglycinamidine <=> ADP + H+ + AIR + Phosphate  (cytosol_0)
   Genes: fig_6666666_883286_peg_3003

6. Reaction Added from: gene association: original name:1-(5-phospho-D-ribosyl)-5-amino-4-imidazolecarboxylate carboxy-lyase added from:Magnetospirillum_SEED_model, EC 4.1.1.21
   5'-Phosphoribosyl-4-carboxy-5-aminoimidazole + H+ <=> CO2 + AIR  (cytosol_0)

7. 2'-Deoxyguanosine 5'-monophosphate phosphohydrolase, EC 3.1.3.5
   dGMP + H2O => Deoxyguanosine + Phosphate  (cytosol_0)
   Genes: fig_6666666_883286_peg_3820

8. hypoxanthine NAD plus oxidoreductase, EC 1.17.1.4
   H2O + HYXN + NAD <=> NADH + H+ + XAN  (cytosol_0)
   Genes: fig_6666666_883286_peg_1553 or fig_6666666_883286_peg_1554

9. XMP:pyrophosphate phosphoribosyltransferase, EC 2.4.2.22, 2.4.2.8
   XAN + PRPP => H+ + XMP + PPi  (cytosol_0)
   Genes: fig_6666666_883286_peg_4541

10. Xanthosine-5'-phosphate:L-glutamine amido-ligase (AMP-forming), EC 6.3.5.2
   L-Glutamine + ATP + XMP + H2O => 3 H+ + AMP + PPi + L-Glutamate + GMP  (cytosol_0)

11. Guanosine 3',5'-cyclic phosphate 5'-nucleotidohydrolase, EC 3.1.4.17, 3.1.4.35
   H2O + cGMP <=> H+ + GMP  (cytosol_0)
   Genes: fig_6666666_883286_peg_2651

12. ATP GMP phosphotransferase, EC 2.7.4.8
   H+ + ATP + GMP <=> ADP + GDP  (cytosol_0)
   Genes: fig_6666666_883286_peg_801

13. Guanosine 5'-monophosphate phosphohydrolase, EC 3.1.3.5
   H2O + GMP => Phosphate + Guanosine  (cytosol_0)
   Genes: fig_6666666_883286_peg_3820

14. IMP:NAD+ oxidoreductase, EC 1.1.1.205
   IMP + H2O + NAD <=> NADH + H+ + XMP  (cytosol_0)
   Genes: fig_6666666_883286_peg_4002

15. Xanthosine 5'-phosphate phosphohydrolase, EC 3.1.3.5
   XMP + H2O => Phosphate + Xanthosine  (cytosol_0)
   Genes: fig_6666666_883286_peg_3820

16. Xanthosine:orthophosphate ribosyltransferase, EC 2.4.2.-, 2.4.2.1
   Phosphate + Xanthosine <=> Ribose 1-phosphate + XAN  (cytosol_0)
   Genes: fig_6666666_883286_peg_2892

17. xanthine:NAD+ oxidoreductase, EC 1.1.1.204, 1.17.1.4
   XAN + H2O + NAD => NADH + Urate + H+  (cytosol_0)
   Genes: fig_6666666_883286_peg_1553 and fig_6666666_883286_peg_1554

18. 2 Deoxyguanosine 5 triphosphate oxydized thioredoxin 2 oxidoreductase, EC 1.17.4.2
   GTP + trdrd => trdox + H2O + dGTP  (cytosol_0)

19. ATP dGDP phosphotransferase, EC 2.7.4.6
   ATP + dGDP <=> ADP + dGTP  (cytosol_0)
   Genes: fig_6666666_883286_peg_3774

20. 1 5 Phosphoribosyl 5 amino 4 carboxyimidazole L aspartate ligase ADP forming, EC 6.3.2.6
   5'-Phosphoribosyl-4-carboxy-5-aminoimidazole + ATP + L-Aspartate => ADP + SAICAR + 2 H+ + Phosphate  (cytosol_0)
   Genes: fig_6666666_883286_peg_1611 or fig_6666666_883286_peg_3003

21. 1 5 Phosphoribosyl 5 amino 4 N succinocarboxamide imidazole AMP lyase, EC 4.3.2.2
   SAICAR <=> AICAR + Fumarate  (cytosol_0)
   Genes: fig_6666666_883286_peg_3217

22. N6 1 2 dicarboxyethylAMP AMP lyase fumarate forming, EC 4.3.2.2
   Adenylosuccinate <=> AMP + Fumarate  (cytosol_0)
   Genes: fig_6666666_883286_peg_3217

23. Adenosine 5'-monophosphate phosphohydrolase, EC 3.1.3.5
   AMP + H2O => Phosphate + Adenosine  (cytosol_0)
   Genes: fig_6666666_883286_peg_3820

24. Adenosine ribohydrolase, EC 3.2.2.1, 3.2.2.7, 3.2.2.8
   H2O + Adenosine <=> D-Ribose + Adenine  (cytosol_0)
   Genes: fig_6666666_883286_peg_4628

25. AMP diphosphate phospho D ribosyltransferase, EC 2.4.2.7, 2.4.2.8
   Adenine + PRPP => H+ + AMP + PPi  (cytosol_0)
   Genes: fig_6666666_883286_peg_3006

26. ATP:adenosine 5'-phosphotransferase, EC 2.7.1.20, 2.7.1.74
   ATP + Adenosine <=> ADP + H+ + AMP  (cytosol_0)
   Genes: fig_6666666_883286_peg_4791

27. Reaction Added from: gene association: original name:GTP:pyruvate 2-O-phosphotransferase added from:Magnetospirillum_SEED_model, EC 2.7.1.40
   Pyruvate + GTP <=> H+ + GDP + Phosphoenolpyruvate  (cytosol_0)

28. Reaction Added from: gene association: original name:dATP:pyruvate 2-O-phosphotransferase added from:Magnetospirillum_SEED_model, EC 2.7.1.40
   Pyruvate + dATP <=> H+ + Phosphoenolpyruvate + dADP  (cytosol_0)

29. ATP dADP phosphotransferase, EC 2.7.4.6
   ATP + dADP <=> ADP + dATP  (cytosol_0)
   Genes: fig_6666666_883286_peg_3774

30. ATP dAMP phosphotransferase, EC 2.7.4.11, 2.7.4.3
   H+ + dAMP + ATP <=> ADP + dADP  (cytosol_0)
   Genes: fig_6666666_883286_peg_3283

31. 2 Deoxyadenosine 5 triphosphate oxydized thioredoxin 2 oxidoreductase, EC 1.17.4.2
   ATP + trdrd => trdox + H2O + dATP  (cytosol_0)

32. ATP IDP phosphotransferase, EC 2.7.4.6
   IDP + ATP <=> ADP + ITP  (cytosol_0)
   Genes: fig_6666666_883286_peg_3774

33. 5-Hydroxyisourate amidohydrolase, EC 3.5.2.17
   5-Hydroxyisourate + H2O => 5-Hydroxy-2-oxo-4-ureido-2,5-dihydro-1H-imidazole-5-carboxylate + H+  (cytosol_0)
   Genes: fig_6666666_883286_peg_1333 or fig_6666666_883286_peg_3828

34. rxn04457
   5-Hydroxy-2-oxo-4-ureido-2,5-dihydro-1H-imidazole-5-carboxylate + H+ => CO2 + (R)-Allantoin  (cytosol_0)

35. ATP:sulfate adenylyltransferase, EC 2.7.7.4
   ATP + Sulfate <=> PPi + APS  (cytosol_0)
   Genes: fig_6666666_883286_peg_96 or fig_6666666_883286_peg_766 or fig_6666666_883286_peg_767 or fig_6666666_883286_peg_2363 or fig_6666666_883286_peg_2364 or fig_6666666_883286_peg_93

36. ATP:adenylylsulfate 3'-phosphotransferase, EC 2.7.1.25
   ATP + APS <=> ADP + H+ + 3-phosphoadenylylsulfate  (cytosol_0)
   Genes: fig_6666666_883286_peg_2364

37. ATP:(d)GMP phosphotransferase, EC 2.7.4.12, 2.7.4.8
   H+ + ATP + dGMP <=> ADP + dGDP  (cytosol_0)
   Genes: fig_6666666_883286_peg_801

38. IMP:L-aspartate ligase (GDP-forming), EC 6.3.4.4
   IMP + GTP + L-Aspartate => 2 H+ + GDP + Adenylosuccinate + Phosphate  (cytosol_0)
   Genes: fig_6666666_883286_peg_3373

39. guanosine 3 5 bisdiphosphate 3 diphosphohydrolase, EC 3.1.7.2
   Guanosine 3',5'-bis(diphosphate) + H2O => GDP + PPi  (cytosol_0)
   Genes: fig_6666666_883286_peg_2403

40. GMP diphosphate 5 phospho alpha D ribosyltransferase, EC 2.4.2.22, 2.4.2.7, 2.4.2.8
   Guanine + PRPP => H+ + PPi + GMP  (cytosol_0)
   Genes: fig_6666666_883286_peg_4541

41. 2'-Deoxyadenosine 5'-monophosphate phosphohydrolase, EC 3.1.3.5
   dAMP + H2O => Phosphate + Deoxyadenosine  (cytosol_0)
   Genes: fig_6666666_883286_peg_3820

42. ATP:AMP phosphotransferase, EC 2.7.4.3
   H+ + ATP + AMP <=> 2 ADP  (cytosol_0)
   Genes: fig_6666666_883286_peg_3283

43. ADPribose ribophosphohydrolase, EC 3.6.1.-, 3.6.1.13, 3.6.1.21
   ADPribose + H2O => ribose-5-phosphate + 2 H+ + AMP  (cytosol_0)
   Genes: fig_6666666_883286_peg_1498 or fig_6666666_883286_peg_1380 or fig_6666666_883286_peg_1602

44. ATP diphosphate lyase cyclizing 3 5 cyclic AMP forming, EC 4.6.1.1
   ATP => H+ + cAMP + PPi  (cytosol_0)
   Genes: fig_6666666_883286_peg_3204 or fig_6666666_883286_peg_3832 or fig_6666666_883286_peg_4282 or fig_6666666_883286_peg_1293 or fig_6666666_883286_peg_3839 or fig_6666666_883286_peg_92 or fig_6666666_883286_peg_3203

45. Adenosine 3',5'-phosphate 5'-nucleotidohydrolase, EC 3.1.4.17, 3.1.4.53
   cAMP + H2O <=> H+ + AMP  (cytosol_0)
   Genes: fig_6666666_883286_peg_2651

46. ATP GDP phosphotransferase, EC 2.7.4.6
   ATP + GDP <=> ADP + GTP  (cytosol_0)
   Genes: fig_6666666_883286_peg_3774

47. ATP GTP 3 diphosphotransferase, EC 2.7.6.5
   ATP + GTP <=> Guanosine 5'-triphosphate,3'-diphosphate + 2 H+ + AMP  (cytosol_0)
   Genes: fig_6666666_883286_peg_2403

48. Inosine 5'-monophosphate phosphohydrolase, EC 3.1.3.5, 3.1.3.99
   IMP + H2O => Inosine + Phosphate  (cytosol_0)
   Genes: fig_6666666_883286_peg_3820

49. 5 phosphoribosylamine diphosphate phospho alpha D ribosyltransferase glutamate amidating, EC 2.4.2.14
   L-Glutamine + H2O + PRPP => 5-Phosphoribosylamine + H+ + PPi + L-Glutamate  (cytosol_0)
   Genes: fig_6666666_883286_peg_2214 or fig_6666666_883286_peg_3018

50. 5-Phospho-D-ribosylamine:glycine ligase (ADP-forming), EC 6.3.4.13
   5-Phosphoribosylamine + ATP + Glycine => ADP + H+ + GAR + Phosphate  (cytosol_0)
   Genes: fig_6666666_883286_peg_221

Genes: fig_6666666_883286_peg_105, fig_6666666_883286_peg_3820, fig_6666666_883286_peg_1553, fig_6666666_883286_peg_1554, fig_6666666_883286_peg_1611, fig_6666666_883286_peg_3003, fig_6666666_883286_peg_2651, fig_6666666_883286_peg_3774, fig_6666666_883286_peg_221, fig_6666666_883286_peg_1333, fig_6666666_883286_peg_3828, fig_6666666_883286_peg_2364, fig_6666666_883286_peg_96, fig_6666666_883286_peg_766, fig_6666666_883286_peg_767, fig_6666666_883286_peg_2363, fig_6666666_883286_peg_93, fig_6666666_883286_peg_801, fig_6666666_883286_peg_4541, fig_6666666_883286_peg_3373, fig_6666666_883286_peg_3004, fig_6666666_883286_peg_2892, fig_6666666_883286_peg_2403, fig_6666666_883286_peg_3217, fig_6666666_883286_peg_3283, fig_6666666_883286_peg_4628, fig_6666666_883286_peg_4791, fig_6666666_883286_peg_4002, fig_6666666_883286_peg_1498, fig_6666666_883286_peg_1380, fig_6666666_883286_peg_1602, fig_6666666_883286_peg_3204, fig_6666666_883286_peg_3832, fig_6666666_883286_peg_4282, fig_6666666_883286_peg_1293, fig_6666666_883286_peg_3839, fig_6666666_883286_peg_92, fig_6666666_883286_peg_3203, fig_6666666_883286_peg_2214, fig_6666666_883286_peg_3018, fig_6666666_883286_peg_2238, fig_6666666_883286_peg_2240, fig_6666666_883286_peg_1612, fig_6666666_883286_peg_3006